blankName (saracardoso/Metabolic_Models): Fatty acid elongation (odd-chain)
Organism: Homo sapiens
12 reactions and 15 genes.

reaction | equation | compartment | EC | gene rule | PMID
MAR02259 | H+ + heptadecanoyl-CoA + malonyl-CoA -> 3-oxononadecanoyl-CoA + CO2 + CoA | cytosol | 2.3.1.199 | ELOVL5 or ELOVL1 or ELOVL4 or ELOVL3 or ELOVL7 or ELOVL6 or ELOVL2 | 10479480
MAR02260 | 3-oxononadecanoyl-CoA + H+ + NADPH -> 3-hydroxynonadecanoyl-CoA + NADP+ | cytosol | 1.1.1.330 | HSD17B12 | 10479480
MAR02261 | 3-hydroxynonadecanoyl-CoA -> (2E)-nonadecenoyl-CoA + H2O | cytosol | 4.2.1.134 | HACD3 or HIGD2A or HACD1 or HACD4 or HACD2 | 10479480
MAR02262 | (2E)-nonadecenoyl-CoA + H+ + NADPH -> NADP+ + nonadecanoyl-CoA | cytosol | 1.3.1.93 | TECR or TECRL | 10479480
MAR02263 | H+ + malonyl-CoA + nonadecanoyl-CoA -> 3-oxoheneicosanoyl-CoA + CO2 + CoA | cytosol | 2.3.1.199 | ELOVL5 or ELOVL1 or ELOVL4 or ELOVL3 or ELOVL7 or ELOVL6 or ELOVL2 | 10479480
MAR02264 | 3-oxoheneicosanoyl-CoA + H+ + NADPH -> 3-hydroxyheneicosanoyl-CoA + NADP+ | cytosol | 1.1.1.330 | HSD17B12 | 10479480
MAR02265 | 3-hydroxyheneicosanoyl-CoA -> (2E)-heneicosenoyl-CoA + H2O | cytosol | 4.2.1.134 | HACD3 or HIGD2A or HACD1 or HACD4 or HACD2 | 10479480
MAR02266 | (2E)-heneicosenoyl-CoA + H+ + NADPH -> heneicosanoyl-CoA + NADP+ | cytosol | 1.3.1.93 | TECR or TECRL | 10479480
MAR02267 | H+ + heneicosanoyl-CoA + malonyl-CoA -> 3-oxotricosanoyl-CoA + CO2 + CoA | cytosol | 2.3.1.199 | ELOVL5 or ELOVL1 or ELOVL4 or ELOVL3 or ELOVL7 or ELOVL6 or ELOVL2 | 10479480
MAR02268 | 3-oxotricosanoyl-CoA + H+ + NADPH -> 3-hydroxytricosanoyl-CoA + NADP+ | cytosol | 1.1.1.330 | HSD17B12 | 10479480
MAR02269 | 3-hydroxytricosanoyl-CoA -> (2E)-tricosenoyl-CoA + H2O | cytosol | 4.2.1.134 | HACD3 or HIGD2A or HACD1 or HACD4 or HACD2 | 10479480
MAR02270 | (2E)-tricosenoyl-CoA + H+ + NADPH -> NADP+ + tricosanoyl-CoA | cytosol | 1.3.1.93 | TECR | 10479480